357544.13 (emmamglass/PATHGENN): Ubiquinone and other terpenoid-quinone biosynthesis
Organism: Helicobacter pylori HPAG1
18 reactions and 12 genes.
The model file names no subsystems; reactions are grouped by the subsystem or pathway that their identifiers have in BiGG, VMH, KEGG or MetaCyc, so a group may be only a fragment of its pathway.
The model names genes by KEGG entries, such as moc:BB934_00915. These are probably homologs, not this organism's own genes.

1. RXN-2562 (rxn23800_c), EC 2.1.1.95
   delta-Tocopherol + S-Adenosyl-L-methionine -> beta-Tocopherol + S-Adenosyl-homocysteine + H+  (cytosol)
   Genes: moc:BB934_00915

2. R08774 (rxn15783_c), EC 2.1.1.201
   2-Polyprenyl-6-methoxy-1,4-benzoquinone + S-Adenosyl-L-methionine <-> 2-Polyprenyl-3-methyl-6-methoxy-1,4-benzoquinone + S-Adenosyl-homocysteine + H+  (cytosol)
   Genes: hpa:HPAG1_1430 or ccha:ELD05_13145

3. S-Adenosyl-L-Methione:Demethylmenaquinone Methyltransferase (rxn06831_c), EC 2.1.1.163
   2dmmq7 + S-Adenosyl-L-methionine <-> mql7 + S-Adenosyl-homocysteine + H+  (cytosol)
   Genes: hpa:HPAG1_1430 or ccha:ELD05_13145

4. S-adenosyl-L-methione:demethylmenaquinol methyltransferase (rxn16584_c), EC 2.1.1.163
   Demethylmenaquinol + S-Adenosyl-L-methionine <-> Menaquinol + S-Adenosyl-homocysteine + H+  (cytosol)
   Genes: hpa:HPAG1_1430 or ccha:ELD05_13145

5. R05614 (rxn32357_c), EC 2.1.1.64
   2-Octaprenyl-3-methyl-5-hydroxy-6-methoxy-1,4-benzoquinone + S-Adenosyl-L-methionine <-> Ubiquinone-8 + S-Adenosyl-homocysteine + 3 H+  (cytosol)
   Genes: tig:THII_0670

6. S-Adenosyl-L-Methionine:3-(All-Trans-Octaprenyl)Benzene-1,2-Diol 2-O-Methyltransferase (rxn03395_c), EC 2.1.1.222
   2-Octaprenyl-6-hydroxyphenol + S-Adenosyl-L-methionine <-> 2-Octaprenyl-6-methoxyphenol + S-Adenosyl-homocysteine + H+  (cytosol)
   Genes: tig:THII_0670

7. S-Adenosyl-L-Methionine:3-Polyprenylcatechol 1-O-Methyltransferase; (rxn33220_c), EC 2.1.1.-, 2.1.1.222
   3-Polyprenylcatechol + S-Adenosyl-L-methionine <-> 2-Polyprenyl-6-methoxyphenol + S-Adenosyl-homocysteine + H+  (cytosol)
   Genes: tig:THII_0670

8. R08781 (rxn15785_c), EC 2.1.1.114, 2.1.1.64
   2-Polyprenyl-3-methyl-5-hydroxy-6-methoxy-1,4-benzoquinone + S-Adenosyl-L-methionine <-> S-Adenosyl-homocysteine + Q  (cytosol)
   Genes: tig:THII_0670

9. Nadh:Menaquinone Oxidoreductase (rxn11156_c), EC 1.6.5.2
   NADH + H+ + mql7 <-> NAD + Menaquinol  (cytosol)
   Genes: nfl:COO91_09406

10. S-adenosyl-L-methionine:gamma-tocopherol 5-O-methyltransferase (rxn27334_c), EC 2.1.1.95
   gamma-Tocopherol + S-Adenosyl-L-methionine -> Vitamin E + S-Adenosyl-homocysteine + H+  (cytosol)
   Genes: moc:BB934_00915

11. rxn03397_c, EC 2.1.1.201
   2-Octaprenyl-6-methoxy-1,4-benzoquinone + S-Adenosyl-L-methionine -> 2-Octaprenyl-3-methyl-6-methoxy-1,4-benzoquinone + S-Adenosyl-homocysteine + H+  (cytosol)
   Genes: hpa:HPAG1_1430 or ccha:ELD05_13145

12. rxn04674 (rxn04674_c), EC 2.1.1.163
   Demethylphylloquinone + S-Adenosyl-L-methionine -> Vitamin K1 + S-Adenosyl-homocysteine + H+  (cytosol)
   Genes: hpa:HPAG1_1430 or ccha:ELD05_13145

13. 4-hydroxy-3-polyprenylbenzoate carboxy-lyase (rxn33766_c), EC 4.1.1.-
   2-Polyprenylphenol + CO2 <-> 4-Hydroxy-3-polyprenylbenzoate + H+  (cytosol)
   Genes: hpa:HPAG1_1437 or hpa:HPAG1_0996

14. Polyisopentenylpyrolinate:4-hydroxybenzoate nonaprenyltransferase (rxn11643_c), EC 2.5.1.-, 2.5.1.39
   Polyprenyl diphosphate + 4-Hydroxybenzoate <-> PPi + H+ + 4-Hydroxy-3-polyprenylbenzoate  (cytosol)
   Genes: hpa:HPAG1_1307

15. R08588 (rxn15754_c), EC 1.21.-.-
   Dehypoxanthine futalosine -> Cyclic de-hypoxanthine futalosine + 2 H+  (cytosol)
   Genes: saf:SULAZ_1656 or hpa:HPAG1_0641

16. 4-Hydroxybenzoyl-CoA hydrolase (rxn00965_c), EC 3.1.2.23
   4-Hydroxybenzoyl-CoA + H2O -> CoA + H+ + 4-Hydroxybenzoate  (cytosol)
   Genes: ebh:BSEPE_1076

17. All-Trans-Octaprenyl-Diphosphate:4-Hydroxybenzoate 3-Octaprenyltransferase (rxn03893_c), EC 2.5.1.-, 2.5.1.39
   4-Hydroxybenzoate + Farnesylfarnesylgeraniol -> 3-Octaprenyl-4-hydroxybenzoate + PPi + H+  (cytosol)
   Genes: hpa:HPAG1_1307

18. Tyrosine Transaminase (rxn37937_c), EC 2.6.1.1, 2.6.1.5, 2.6.1.57
   L-Tyrosine + 2-Oxoglutarate <-> p-hydroxyphenylpyruvate + L-Glutamate  (cytosol)
   Genes: hpa:HPAG1_0655

Genes: moc:BB934_00915, hpa:HPAG1_1430, ccha:ELD05_13145, hpa:HPAG1_1437, hpa:HPAG1_0996, tig:THII_0670, saf:SULAZ_1656, hpa:HPAG1_0641, ebh:BSEPE_1076, nfl:COO91_09406, hpa:HPAG1_0655, hpa:HPAG1_1307